One subsystem of SRR9275227.asm1 (Gibbons-Lab/2021_microbiome_course_data), a genome-scale metabolic model of an organism or community that the file does not name: 8 reactions and 3 genes.
The model file names no subsystems; reactions are grouped by the subsystem or pathway that their identifiers have in BiGG, VMH, KEGG or MetaCyc, so a group may be only a fragment of its pathway.

- GTP + NAD+ -> GDP + H+ + NADP+ in the cytosol. NAD kinase  GTP (EC 2.7.1.23), encoded by k141_38_84. MetaNetX MNXR101883.
- DATP + NAD+ -> DADP + H+ + NADP+ in the cytosol. NAD kinase  dATP (EC 2.7.1.23), encoded by k141_38_84. MetaNetX MNXR101884.
- DGTP + NAD+ -> DGDP + H+ + NADP+ in the cytosol. NAD kinase  dGTP (EC 2.7.1.23), encoded by k141_38_84. MetaNetX MNXR101885.
- DCTP + NAD+ -> DCDP + H+ + NADP+ in the cytosol. NAD kinase  dCTP (EC 2.7.1.23), encoded by k141_38_84. MetaNetX MNXR101886.
- DTTP + NAD+ -> DTDP + H+ + NADP+ in the cytosol. NAD kinase  dTTP (EC 2.7.1.23), encoded by k141_38_84. MetaNetX MNXR101887.
- ATP + N2-Formyl-N1-(5-phospho-D-ribosyl)glycinamide + L-Glutamine + H2O -> ADP + 2-(Formamido)-N1-(5-phospho-D-ribosyl)acetamidine + L-Glutamate + 2 H+ + Phosphate in the cytosol. Phosphoribosylformylglycinamidine synthase (EC 6.3.5.3), encoded by k141_38_150. Rhea 17129, 17130; MetaNetX MNXR138721.
- ATP + 2-(Formamido)-N1-(5-phospho-D-ribosyl)acetamidine -> ADP + 5-amino-1-(5-phospho-D-ribosyl)imidazole + H+ + Phosphate in the cytosol. Phosphoribosylaminoimidazole synthetase (EC 6.3.3.1), encoded by k141_38_166. Rhea 23032, 23033; MetaNetX MNXR138720.
- 2 H2O + O2 + Urate -> Allantoin + CO2 + Hydrogen peroxide in the cytosol. Uricase (EC 1.7.3.3), no gene assigned. Rhea 30651, 30652; MetaNetX MNXR105159.

Subsystem: Nucleotides and nucleic acids